adenosine deoxyribonucleotides de novo biosynthesis II in Phytophthora infestans
Subsystem of phaeogem Phytophthora infestans, a genome-scale metabolic model of Phytophthora infestans. It holds 3 reactions and 25 genes.

- ADP + a reduced thioredoxin → dADP + an oxidized thioredoxin + H2O in the cytosol. ADP reductase, encoded by (PITG_05998T0) or (PITG_02087T0) or (PITG_03347T0 and PITG_15659T0) or (PITG_07545T0) or (PITG_20061T0).
- ATP + dADP → ADP + dATP in the cytosol. ATP:nucleoside-diphosphate phosphatransferase, encoded by (PITG_09092T0) or (PITG_20285T0) or (PITG_08761T0) or (PITG_10077T0) or (PITG_09596T0) or (PITG_05998T0) or (PITG_03634T0) or (PITG_00765T0) or (PITG_02221T0) or (PITG_02107T0) or (PITG_14048T0 and PITG_01992T0 and PITG_11555T0) or (PITG_20115T0) or (PITG_05714T0 and PITG_12272T0 and PITG_18386T0 and PITG_20115T0 and PITG_18373T0 and PITG_05709T0) or (PITG_03296T0).
- ADP + a reduced NrdH glutaredoxin-like protein → dADP + an oxidized NrdH glutaredoxin-like protein + H2O in the cytosol. RXN0-747, encoded by (PITG_02087T0) or (PITG_05998T0) or (PITG_03347T0 and PITG_15659T0) or (PITG_07545T0) or (PITG_20061T0).

Genes: PITG_05998T0, PITG_02087T0, PITG_03347T0, PITG_15659T0, PITG_07545T0, PITG_20061T0, PITG_09092T0, PITG_20285T0, PITG_08761T0, PITG_10077T0, PITG_09596T0, PITG_03634T0, PITG_00765T0, PITG_02221T0, PITG_02107T0, PITG_14048T0, PITG_01992T0, PITG_11555T0, PITG_20115T0, PITG_05714T0, PITG_12272T0, PITG_18386T0, PITG_18373T0, PITG_05709T0, PITG_03296T0